Pathway: Metabolic pathways - Veillonella dispar (part 1 of 5)
KEGG pathway vdn01100
Organism: Veillonella dispar (Prokaryotes > Bacteria > other Bacillota > Veillonella)
Projected from a reference pathway through KEGG orthologs, so not all of it need apply to this organism.
Class: Pathway map

## Fatty acid biosynthesis, elongation (module M00083, complete in this genome)
(1) Acetyl-[acyl-carrier protein] + Malonyl-[acyl-carrier protein] <=> Acetoacetyl-[acp]. Acetyl-[acyl-carrier protein] + Malonyl-[acyl-carrier protein] <=> Acetoacetyl-[acp] + CO2 + Acyl-carrier protein (R04355, EC 2.3.1.179). Catalysed by 3-oxoacyl-[acyl-carrier-protein] synthase II: fabF (NCTC11831_01235).
(2) Acetoacetyl-[acp] <=> (3R)-3-Hydroxybutanoyl-[acyl-carrier protein]. (3R)-3-Hydroxybutanoyl-[acyl-carrier protein] + NADP+ <=> Acetoacetyl-[acp] + NADPH + H+ (R04533, EC 1.1.1.100). Catalysed by 3-oxoacyl-[acyl-carrier protein] reductase: fabG_2 (NCTC11831_01238).
(3) (3R)-3-Hydroxybutanoyl-[acyl-carrier protein] <=> But-2-enoyl-[acyl-carrier protein]. (3R)-3-Hydroxybutanoyl-[acyl-carrier protein] <=> But-2-enoyl-[acyl-carrier protein] + H2O (R04428, EC 4.2.1.59). Catalysed by 3-hydroxyacyl-[acyl-carrier-protein] dehydratase: fabZ (NCTC11831_01406).
(4) But-2-enoyl-[acyl-carrier protein] <=> Butyryl-[acp]. Butyryl-[acp] + NAD+ <=> But-2-enoyl-[acyl-carrier protein] + NADH + H+ (R04429, EC 1.3.1.9). Catalysed by enoyl-[acyl-carrier protein] reductase II: NCTC11831_01240, NCTC11831_01247.
(5) Butyryl-[acp] + Malonyl-[acyl-carrier protein] <=> 3-Oxohexanoyl-[acp]. Butyryl-[acp] + Malonyl-[acyl-carrier protein] <=> 3-Oxohexanoyl-[acp] + CO2 + Acyl-carrier protein (R04952, EC 2.3.1.179). Catalysed by 3-oxoacyl-[acyl-carrier-protein] synthase II: fabF.
(6) 3-Oxohexanoyl-[acp] <=> (3R)-3-Hydroxyhexanoyl-[acyl-carrier protein]. (3R)-3-Hydroxyhexanoyl-[acyl-carrier protein] + NADP+ <=> 3-Oxohexanoyl-[acp] + NADPH + H+ (R04953, EC 1.1.1.100). Catalysed by 3-oxoacyl-[acyl-carrier protein] reductase: fabG_2.
(7) (3R)-3-Hydroxyhexanoyl-[acyl-carrier protein] <=> trans-Hex-2-enoyl-[acp]. (3R)-3-Hydroxyhexanoyl-[acyl-carrier protein] <=> trans-Hex-2-enoyl-[acp] + H2O (R04954, EC 4.2.1.59). Catalysed by 3-hydroxyacyl-[acyl-carrier-protein] dehydratase: fabZ.
(8) trans-Hex-2-enoyl-[acp] <=> Hexanoyl-[acp]. Hexanoyl-[acp] + NAD+ <=> trans-Hex-2-enoyl-[acp] + NADH + H+ (R04955, EC 1.3.1.9). Catalysed by enoyl-[acyl-carrier protein] reductase II: NCTC11831_01240, NCTC11831_01247.
(9) Hexanoyl-[acp] + Malonyl-[acyl-carrier protein] <=> 3-Oxooctanoyl-[acp]. Hexanoyl-[acp] + Malonyl-[acyl-carrier protein] <=> 3-Oxooctanoyl-[acp] + CO2 + Acyl-carrier protein (R04957, EC 2.3.1.179). Catalysed by 3-oxoacyl-[acyl-carrier-protein] synthase II: fabF.
(10) 3-Oxooctanoyl-[acp] <=> (3R)-3-Hydroxyoctanoyl-[acyl-carrier protein]. (3R)-3-Hydroxyoctanoyl-[acyl-carrier protein] + NADP+ <=> 3-Oxooctanoyl-[acp] + NADPH + H+ (R04536, EC 1.1.1.100). Catalysed by 3-oxoacyl-[acyl-carrier protein] reductase: fabG_2.
(11) (3R)-3-Hydroxyoctanoyl-[acyl-carrier protein] <=> trans-Oct-2-enoyl-[acp]. (3R)-3-Hydroxyoctanoyl-[acyl-carrier protein] <=> trans-Oct-2-enoyl-[acp] + H2O (R04537, EC 4.2.1.59). Catalysed by 3-hydroxyacyl-[acyl-carrier-protein] dehydratase: fabZ.
(12) trans-Oct-2-enoyl-[acp] <=> Octanoyl-[acp]. Octanoyl-[acp] + NAD+ <=> trans-Oct-2-enoyl-[acp] + NADH + H+ (R04958, EC 1.3.1.9). Catalysed by enoyl-[acyl-carrier protein] reductase II: NCTC11831_01240, NCTC11831_01247.
(13) Octanoyl-[acp] + Malonyl-[acyl-carrier protein] <=> 3-Oxodecanoyl-[acp]. Octanoyl-[acp] + Malonyl-[acyl-carrier protein] <=> 3-Oxodecanoyl-[acp] + CO2 + Acyl-carrier protein (R04960, EC 2.3.1.179). Catalysed by 3-oxoacyl-[acyl-carrier-protein] synthase II: fabF.
(14) 3-Oxodecanoyl-[acp] <=> (3R)-3-Hydroxydecanoyl-[acyl-carrier protein]. (3R)-3-Hydroxydecanoyl-[acyl-carrier protein] + NADP+ <=> 3-Oxodecanoyl-[acp] + NADPH (R04534, EC 1.1.1.100). Catalysed by 3-oxoacyl-[acyl-carrier protein] reductase: fabG_2.
(15) (3R)-3-Hydroxydecanoyl-[acyl-carrier protein] <=> trans-Dec-2-enoyl-[acp]. (3R)-3-Hydroxydecanoyl-[acyl-carrier protein] <=> trans-Dec-2-enoyl-[acp] + H2O (R04535, EC 4.2.1.59). Catalysed by 3-hydroxyacyl-[acyl-carrier-protein] dehydratase: fabZ.
(16) trans-Dec-2-enoyl-[acp] <=> Decanoyl-[acp]. Decanoyl-[acp] + NAD+ <=> trans-Dec-2-enoyl-[acp] + NADH + H+ (R04961, EC 1.3.1.9). Catalysed by enoyl-[acyl-carrier protein] reductase II: NCTC11831_01240, NCTC11831_01247.
(17) Decanoyl-[acp] + Malonyl-[acyl-carrier protein] <=> 3-Oxododecanoyl-[acp]. Decanoyl-[acp] + Malonyl-[acyl-carrier protein] <=> 3-Oxododecanoyl-[acp] + CO2 + Acyl-carrier protein (R04963, EC 2.3.1.179). Catalysed by 3-oxoacyl-[acyl-carrier-protein] synthase II: fabF.
(18) 3-Oxododecanoyl-[acp] <=> (3R)-3-Hydroxydodecanoyl-[acyl-carrier protein]. (3R)-3-Hydroxydodecanoyl-[acyl-carrier protein] + NADP+ <=> 3-Oxododecanoyl-[acp] + NADPH + H+ (R04964, EC 1.1.1.100). Catalysed by 3-oxoacyl-[acyl-carrier protein] reductase: fabG_2.
(19) (3R)-3-Hydroxydodecanoyl-[acyl-carrier protein] <=> trans-Dodec-2-enoyl-[acp]. (3R)-3-Hydroxydodecanoyl-[acyl-carrier protein] <=> trans-Dodec-2-enoyl-[acp] + H2O (R04965, EC 4.2.1.59). Catalysed by 3-hydroxyacyl-[acyl-carrier-protein] dehydratase: fabZ.
(20) trans-Dodec-2-enoyl-[acp] <=> Dodecanoyl-[acyl-carrier protein]. Dodecanoyl-[acyl-carrier protein] + NAD+ <=> trans-Dodec-2-enoyl-[acp] + NADH + H+ (R04724, EC 1.3.1.9). Catalysed by enoyl-[acyl-carrier protein] reductase II: NCTC11831_01240, NCTC11831_01247.
(21) Dodecanoyl-[acyl-carrier protein] + Malonyl-[acyl-carrier protein] <=> 3-Oxotetradecanoyl-[acp]. Dodecanoyl-[acyl-carrier protein] + Malonyl-[acyl-carrier protein] <=> 3-Oxotetradecanoyl-[acp] + CO2 + Acyl-carrier protein (R04726, EC 2.3.1.179). Catalysed by 3-oxoacyl-[acyl-carrier-protein] synthase II: fabF.
(22) 3-Oxotetradecanoyl-[acp] <=> (3R)-3-Hydroxytetradecanoyl-[acyl-carrier protein]. (3R)-3-Hydroxytetradecanoyl-[acyl-carrier protein] + NADP+ <=> 3-Oxotetradecanoyl-[acp] + NADPH + H+ (R04566, EC 1.1.1.100). Catalysed by 3-oxoacyl-[acyl-carrier protein] reductase: fabG_2.
(23) (3R)-3-Hydroxytetradecanoyl-[acyl-carrier protein] <=> trans-Tetradec-2-enoyl-[acp]. (3R)-3-Hydroxytetradecanoyl-[acyl-carrier protein] <=> trans-Tetradec-2-enoyl-[acp] + H2O (R04568, EC 4.2.1.59). Catalysed by 3-hydroxyacyl-[acyl-carrier-protein] dehydratase: fabZ.
(24) trans-Tetradec-2-enoyl-[acp] <=> Tetradecanoyl-[acp]. Tetradecanoyl-[acp] + NAD+ <=> trans-Tetradec-2-enoyl-[acp] + NADH + H+ (R04966, EC 1.3.1.9). Catalysed by enoyl-[acyl-carrier protein] reductase II: NCTC11831_01240, NCTC11831_01247.
(25) Tetradecanoyl-[acp] + Malonyl-[acyl-carrier protein] <=> 3-Oxohexadecanoyl-[acp]. Tetradecanoyl-[acp] + Malonyl-[acyl-carrier protein] <=> 3-Oxohexadecanoyl-[acp] + CO2 + Acyl-carrier protein (R04968, EC 2.3.1.179). Catalysed by 3-oxoacyl-[acyl-carrier-protein] synthase II: fabF.
(26) 3-Oxohexadecanoyl-[acp] <=> (3R)-3-Hydroxypalmitoyl-[acyl-carrier protein]. (3R)-3-Hydroxypalmitoyl-[acyl-carrier protein] + NADP+ <=> 3-Oxohexadecanoyl-[acp] + NADPH + H+ (R04543, EC 1.1.1.100). Catalysed by 3-oxoacyl-[acyl-carrier protein] reductase: fabG_2.
(27) (3R)-3-Hydroxypalmitoyl-[acyl-carrier protein] <=> trans-Hexadec-2-enoyl-[acp]. (3R)-3-Hydroxypalmitoyl-[acyl-carrier protein] <=> trans-Hexadec-2-enoyl-[acp] + H2O (R04544, EC 4.2.1.59). Catalysed by 3-hydroxyacyl-[acyl-carrier-protein] dehydratase: fabZ.
(28) trans-Hexadec-2-enoyl-[acp] <=> Hexadecanoyl-[acp]. Hexadecanoyl-[acp] + NAD+ <=> trans-Hexadec-2-enoyl-[acp] + NADH + H+ (R04969, EC 1.3.1.9). Catalysed by enoyl-[acyl-carrier protein] reductase II: NCTC11831_01240, NCTC11831_01247.

## Cobalamin biosynthesis, anaerobic, uroporphyrinogen III => sirohydrochlorin => cobyrinate a,c-diamide (module M00924, complete in this genome)
(1) Uroporphyrinogen III <=> Precorrin 2. 2 S-Adenosyl-L-methionine + Uroporphyrinogen III <=> 2 S-Adenosyl-L-homocysteine + Precorrin 2 (R03194, EC 2.1.1.107). Catalysed by uroporphyrinogen III methyltransferase / synthase: cysG_1 (NCTC11831_01530).
(2) Precorrin 2 <=> Sirohydrochlorin. Precorrin 2 + NAD+ <=> Sirohydrochlorin + NADH + H+ (R03947, EC 1.3.1.76). Catalysed by precorrin-2 dehydrogenase: cysG_2 (NCTC11831_01533).
(3) Sirohydrochlorin <=> Cobalt-sirohydrochlorin. Sirohydrochlorin + Cobalt ion <=> Cobalt-sirohydrochlorin + 2 H+ (R05807, EC 4.99.1.3). Catalysed by sirohydrochlorin cobaltochelatase: cbiK_1 (NCTC11831_00758), cbiK_2 (NCTC11831_00759), cbiKp (NCTC11831_00760).
(4) Cobalt-sirohydrochlorin <=> Cobalt-factor III. Cobalt-sirohydrochlorin + S-Adenosyl-L-methionine <=> Cobalt-factor III + S-Adenosyl-L-homocysteine (R05808, EC 2.1.1.151). Catalysed by precorrin-2/cobalt-factor-2 C20-methyltransferase: cbiL (NCTC11831_00761).
(5) Cobalt-factor III <=> Cobalt-precorrin 4. S-Adenosyl-L-methionine + Cobalt-factor III + Reduced acceptor <=> S-Adenosyl-L-homocysteine + Cobalt-precorrin 4 + Acceptor (R11580, EC 2.1.1.272). Catalysed by precorrin-3B C17-methyltransferase / cobalt-factor III methyltransferase: cbiH (NCTC11831_00752).
(6) Cobalt-precorrin 4 <=> Cobalt-precorrin 5A. Cobalt-precorrin 4 + S-Adenosyl-L-methionine <=> Cobalt-precorrin 5A + S-Adenosyl-L-homocysteine (R05810, EC 2.1.1.271). Catalysed by precorrin-4/cobalt-precorrin-4 C11-methyltransferase: cbiF (NCTC11831_00750).
(7) Cobalt-precorrin 5A <=> Cobalt-precorrin 5B. Cobalt-precorrin 5A + H2O <=> Cobalt-precorrin 5B + Acetaldehyde (R07772, EC 3.7.1.12). Catalysed by cobalt-precorrin 5A hydrolase: NCTC11831_00751.
(8) Cobalt-precorrin 5B <=> Cobalt-precorrin 6. Cobalt-precorrin 5B + S-Adenosyl-L-methionine <=> Cobalt-precorrin 6 + S-Adenosyl-L-homocysteine (R07773, EC 2.1.1.195). Catalysed by cobalt-precorrin-5B (C1)-methyltransferase: NCTC11831_00747.
(9) Cobalt-precorrin 6 <=> Cobalt-dihydro-precorrin 6. Cobalt-precorrin 6 + NADH + H+ <=> Cobalt-dihydro-precorrin 6 + NAD+ (R05812, EC 1.3.1.106). Catalysed by precorrin-6A/cobalt-precorrin-6A reductase: cobK (NCTC11831_00753).
(10) Cobalt-dihydro-precorrin 6 <=> Cobalt-precorrin 7. Cobalt-dihydro-precorrin 6 + S-Adenosyl-L-methionine <=> Cobalt-precorrin 7 + S-Adenosyl-L-homocysteine + CO2 (R07774, EC 2.1.1.196). Catalysed by cobalt-precorrin-6B (C15)-methyltransferase: cbiT (NCTC11831_00749).
(11) Cobalt-precorrin 7 <=> Cobalt-precorrin 8. Cobalt-precorrin 7 + S-Adenosyl-L-methionine <=> Cobalt-precorrin 8 + S-Adenosyl-L-homocysteine (R07775, EC 2.1.1.289). Catalysed by cobalt-precorrin-7 (C5)-methyltransferase: cbiE (NCTC11831_00748).
(12) Cobalt-precorrin 8 <=> Cobyrinate (R05814, EC 5.4.99.60). Catalysed by precorrin-8X/cobalt-precorrin-8 methylmutase: cobH (NCTC11831_00754).
(13) Cobyrinate <=> Cob(II)yrinate a,c diamide. Cobyrinate + 2 L-Glutamine + 2 ATP + 2 H2O <=> Cob(II)yrinate a,c diamide + 2 L-Glutamate + 2 ADP + 2 Orthophosphate (R05815, EC 6.3.5.11). Catalysed by cobyrinic acid a,c-diamide synthase: cobB (NCTC11831_00762).

## Valine/isoleucine biosynthesis, pyruvate => valine / 2-oxobutanoate => isoleucine (module M00019, complete in this genome)
(1) Pyruvate <=> (S)-2-Acetolactate. (S)-2-Acetolactate + CO2 <=> 2 Pyruvate (R00226, EC 2.2.1.6). Catalysed by acetolactate synthase I/II/III large subunit: ilvB_1 (NCTC11831_00508), ilvB_2 (NCTC11831_01546); acetolactate synthase I/III small subunit: ilvH_1 (NCTC11831_00509), ilvH_2 (NCTC11831_01545).
(2) (S)-2-Acetolactate <=> 3-Hydroxy-3-methyl-2-oxobutanoic acid (R05071, EC 1.1.1.86). Catalysed by ketol-acid reductoisomerase: ilvC (NCTC11831_01543).
(3) 3-Hydroxy-3-methyl-2-oxobutanoic acid => (R)-2,3-Dihydroxy-3-methylbutanoate. (R)-2,3-Dihydroxy-3-methylbutanoate + NADP+ <=> 3-Hydroxy-3-methyl-2-oxobutanoic acid + NADPH + H+ (R04440, EC 1.1.1.86). Catalysed by ketol-acid reductoisomerase: ilvC.
* Alternative to steps 2-3: (S)-2-Acetolactate => (R)-2,3-Dihydroxy-3-methylbutanoate. (R)-2,3-Dihydroxy-3-methylbutanoate + NADP+ <=> (S)-2-Acetolactate + NADPH + H+ (R04439, EC 1.1.1.86). Catalysed by ketol-acid reductoisomerase: ilvC.
(4) (R)-2,3-Dihydroxy-3-methylbutanoate <=> 3-Methyl-2-oxobutanoic acid. (R)-2,3-Dihydroxy-3-methylbutanoate <=> 3-Methyl-2-oxobutanoic acid + H2O (R04441, EC 4.2.1.9). Catalysed by dihydroxy-acid dehydratase: ilvD (NCTC11831_01548).
(5) 3-Methyl-2-oxobutanoic acid <=> L-Valine. L-Valine + 2-Oxoglutarate <=> 3-Methyl-2-oxobutanoic acid + L-Glutamate (R01214, EC 2.6.1.42). Catalysed by branched-chain amino acid aminotransferase: ilvE (NCTC11831_01203).
(6) New starting compound: 2-Oxobutanoate <=> (S)-2-Aceto-2-hydroxybutanoate. Pyruvate + 2-Oxobutanoate <=> (S)-2-Aceto-2-hydroxybutanoate + CO2 (R08648, EC 2.2.1.6). Catalysed by acetolactate synthase I/II/III large subunit: ilvB_1, ilvB_2; acetolactate synthase I/III small subunit: ilvH_1, ilvH_2.
(7) (S)-2-Aceto-2-hydroxybutanoate <=> (R)-3-Hydroxy-3-methyl-2-oxopentanoate (R05069, EC 1.1.1.86). Catalysed by ketol-acid reductoisomerase: ilvC.
(8) (R)-3-Hydroxy-3-methyl-2-oxopentanoate => (R)-2,3-Dihydroxy-3-methylpentanoate. (R)-2,3-Dihydroxy-3-methylpentanoate + NADP+ <=> (R)-3-Hydroxy-3-methyl-2-oxopentanoate + NADPH + H+ (R05068, EC 1.1.1.86). Catalysed by ketol-acid reductoisomerase: ilvC.
(9) (R)-2,3-Dihydroxy-3-methylpentanoate <=> (S)-3-Methyl-2-oxopentanoic acid. (R)-2,3-Dihydroxy-3-methylpentanoate <=> (S)-3-Methyl-2-oxopentanoic acid + H2O (R05070, EC 4.2.1.9). Catalysed by dihydroxy-acid dehydratase: ilvD.
(10) (S)-3-Methyl-2-oxopentanoic acid <=> L-Isoleucine. L-Isoleucine + 2-Oxoglutarate <=> (S)-3-Methyl-2-oxopentanoic acid + L-Glutamate (R02199, EC 2.6.1.42). Catalysed by branched-chain amino acid aminotransferase: ilvE.

## Histidine biosynthesis, PRPP => histidine (module M00026, complete in this genome)
(1) 5-Phospho-alpha-D-ribose 1-diphosphate <=> 1-(5-Phospho-D-ribosyl)-ATP. 1-(5-Phospho-D-ribosyl)-ATP + Diphosphate <=> ATP + 5-Phospho-alpha-D-ribose 1-diphosphate (R01071, EC 2.4.2.17). Catalysed by ATP phosphoribosyltransferase: hisG (NCTC11831_00121).
(2) 1-(5-Phospho-D-ribosyl)-ATP <=> Phosphoribosyl-AMP. 1-(5-Phospho-D-ribosyl)-ATP + H2O <=> Phosphoribosyl-AMP + Diphosphate (R04035, EC 3.6.1.31). Catalysed by phosphoribosyl-ATP pyrophosphohydrolase: hisE (NCTC11831_00127).
(3) Phosphoribosyl-AMP <=> 5-(5-Phospho-D-ribosylaminoformimino)-1-(5-phosphoribosyl)-imidazole-4-carboxamide. Phosphoribosyl-AMP + H2O <=> 5-(5-Phospho-D-ribosylaminoformimino)-1-(5-phosphoribosyl)-imidazole-4-carboxamide (R04037, EC 3.5.4.19). Catalysed by phosphoribosyl-AMP cyclohydrolase: NCTC11831_00126.
(4) 5-(5-Phospho-D-ribosylaminoformimino)-1-(5-phosphoribosyl)-imidazole-4-carboxamide <=> N-(5'-Phospho-D-1'-ribulosylformimino)-5-amino-1-(5''-phospho-D-ribosyl)-4-imidazolecarboxamide (R04640, EC 5.3.1.16). Catalysed by phosphoribosylformimino-5-aminoimidazole carboxamide ribotide isomerase: hisA (NCTC11831_00124).
(5) N-(5'-Phospho-D-1'-ribulosylformimino)-5-amino-1-(5''-phospho-D-ribosyl)-4-imidazolecarboxamide <=> D-erythro-1-(Imidazol-4-yl)glycerol 3-phosphate. N-(5'-Phospho-D-1'-ribulosylformimino)-5-amino-1-(5''-phospho-D-ribosyl)-4-imidazolecarboxamide + L-Glutamine <=> D-erythro-1-(Imidazol-4-yl)glycerol 3-phosphate + 1-(5'-Phosphoribosyl)-5-amino-4-imidazolecarboxamide + L-Glutamate (R04558, EC 4.3.2.10). Catalysed by imidazole glycerol-phosphate synthase subunit HisF: hisF_1 (NCTC11831_00125), hisF_2 (NCTC11831_00130); imidazole glycerol-phosphate synthase subunit HisH: hisH1 (NCTC11831_00129).
(6) D-erythro-1-(Imidazol-4-yl)glycerol 3-phosphate <=> 3-(Imidazol-4-yl)-2-oxopropyl phosphate. D-erythro-1-(Imidazol-4-yl)glycerol 3-phosphate <=> 3-(Imidazol-4-yl)-2-oxopropyl phosphate + H2O (R03457, EC 4.2.1.19). Catalysed by imidazoleglycerol-phosphate dehydratase: hisB (NCTC11831_00123).
(7) 3-(Imidazol-4-yl)-2-oxopropyl phosphate <=> L-Histidinol phosphate. L-Histidinol phosphate + 2-Oxoglutarate <=> 3-(Imidazol-4-yl)-2-oxopropyl phosphate + L-Glutamate (R03243, EC 2.6.1.9). Catalysed by histidinol-phosphate aminotransferase: hisC (NCTC11831_00128).
(8) L-Histidinol phosphate <=> L-Histidinol. L-Histidinol phosphate + H2O <=> L-Histidinol + Orthophosphate (R03013, EC 3.1.3.15). Catalysed by histidinol-phosphatase (PHP family): hisK (NCTC11831_00119).
(9) L-Histidinol <=> L-Histidinal. L-Histidinol + NAD+ <=> L-Histidinal + NADH + H+ (R03012, EC 1.1.1.23). Catalysed by histidinol dehydrogenase: hisD (NCTC11831_00122).
(10) L-Histidinal <=> L-Histidine. L-Histidinal + H2O + NAD+ <=> L-Histidine + NADH + H+ (R01163, EC 1.1.1.23). Catalysed by histidinol dehydrogenase: hisD.

## Riboflavin biosynthesis, plants and bacteria, GTP => riboflavin/FMN/FAD (module M00125, complete in this genome)
(1) GTP <=> 2,5-Diamino-6-(5-phospho-D-ribosylamino)pyrimidin-4(3H)-one. GTP + 4 H2O <=> Formate + 2,5-Diamino-6-(5-phospho-D-ribosylamino)pyrimidin-4(3H)-one + 2 Orthophosphate (R00425, EC 3.5.4.25). Catalysed by 3,4-dihydroxy 2-butanone 4-phosphate synthase / GTP cyclohydrolase II: ribBA (NCTC11831_00995).
(2) 2,5-Diamino-6-(5-phospho-D-ribosylamino)pyrimidin-4(3H)-one <=> 5-Amino-6-(5'-phosphoribosylamino)uracil. 2,5-Diamino-6-(5-phospho-D-ribosylamino)pyrimidin-4(3H)-one + H2O <=> 5-Amino-6-(5'-phosphoribosylamino)uracil + Ammonia (R03459, EC 3.5.4.26). Catalysed by diaminohydroxyphosphoribosylaminopyrimidine deaminase / 5-amino-6-(5-phosphoribosylamino)uracil reductase: ribD_2 (NCTC11831_00993).
(3) 5-Amino-6-(5'-phosphoribosylamino)uracil <=> 5-Amino-6-(5'-phospho-D-ribitylamino)uracil. 5-Amino-6-(5'-phospho-D-ribitylamino)uracil + NADP+ <=> 5-Amino-6-(5'-phosphoribosylamino)uracil + NADPH + H+ (R03458, EC 1.1.1.193). Catalysed by diaminohydroxyphosphoribosylaminopyrimidine deaminase / 5-amino-6-(5-phosphoribosylamino)uracil reductase: ribD_2.
(4) 5-Amino-6-(5'-phospho-D-ribitylamino)uracil <=> 5-Amino-6-(1-D-ribitylamino)uracil. 5-Amino-6-(5'-phospho-D-ribitylamino)uracil + H2O <=> 5-Amino-6-(1-D-ribitylamino)uracil + Orthophosphate (R07280, EC 3.1.3.104). Catalysed by 5-amino-6-(5-phospho-D-ribitylamino)uracil phosphatase: NCTC11831_01384.
(5) New starting compound: D-Ribulose 5-phosphate <=> L-3,4-Dihydroxybutan-2-one 4-phosphate. D-Ribulose 5-phosphate <=> L-3,4-Dihydroxybutan-2-one 4-phosphate + Formate (R07281, EC 4.1.99.12). Catalysed by 3,4-dihydroxy 2-butanone 4-phosphate synthase / GTP cyclohydrolase II: ribBA.
(6) 5-Amino-6-(1-D-ribitylamino)uracil + L-3,4-Dihydroxybutan-2-one 4-phosphate <=> 6,7-Dimethyl-8-(D-ribityl)lumazine. 5-Amino-6-(1-D-ribitylamino)uracil + L-3,4-Dihydroxybutan-2-one 4-phosphate <=> 6,7-Dimethyl-8-(D-ribityl)lumazine + 2 H2O + Orthophosphate (R04457, EC 2.5.1.78). Catalysed by 6,7-dimethyl-8-ribityllumazine synthase: ribH (NCTC11831_00996).
(7) 6,7-Dimethyl-8-(D-ribityl)lumazine <=> Riboflavin. 2 6,7-Dimethyl-8-(D-ribityl)lumazine <=> Riboflavin + 5-Amino-6-(1-D-ribitylamino)uracil (R00066, EC 2.5.1.9). Catalysed by riboflavin synthase: ribE (NCTC11831_00994).
(8) Riboflavin <=> FMN. ATP + Riboflavin <=> ADP + FMN (R00549, EC 2.7.1.26). Catalysed by riboflavin kinase / FMN adenylyltransferase: ribF (NCTC11831_01161).
(9) FMN <=> FAD. ATP + FMN <=> Diphosphate + FAD (R00161, EC 2.7.7.2). Catalysed by riboflavin kinase / FMN adenylyltransferase: ribF.

## Menaquinone biosynthesis, chorismate (+ polyprenyl-PP) => menaquinol (module M00116, complete in this genome)
(1) Chorismate <=> Isochorismate (R01717, EC 5.4.4.2). Catalysed by menaquinone-specific isochorismate synthase: dhbC (NCTC11831_00355).
(2) Isochorismate <=> 2-Succinyl-5-enolpyruvyl-6-hydroxy-3-cyclohexene-1-carboxylate. Isochorismate + 2-Oxoglutarate <=> 2-Succinyl-5-enolpyruvyl-6-hydroxy-3-cyclohexene-1-carboxylate + CO2 (R08165, EC 2.2.1.9). Catalysed by 2-succinyl-5-enolpyruvyl-6-hydroxy-3-cyclohexene-1-carboxylate synthase: menD (NCTC11831_00356).
(3) 2-Succinyl-5-enolpyruvyl-6-hydroxy-3-cyclohexene-1-carboxylate <=> (1R,6R)-6-Hydroxy-2-succinylcyclohexa-2,4-diene-1-carboxylate. 2-Succinyl-5-enolpyruvyl-6-hydroxy-3-cyclohexene-1-carboxylate <=> (1R,6R)-6-Hydroxy-2-succinylcyclohexa-2,4-diene-1-carboxylate + Pyruvate (R08166, EC 4.2.99.20). Catalysed by 2-succinyl-6-hydroxy-2,4-cyclohexadiene-1-carboxylate synthase: menH (NCTC11831_00357).
(4) (1R,6R)-6-Hydroxy-2-succinylcyclohexa-2,4-diene-1-carboxylate <=> 2-Succinylbenzoate. 2-Succinylbenzoate + H2O <=> (1R,6R)-6-Hydroxy-2-succinylcyclohexa-2,4-diene-1-carboxylate (R04031, EC 4.2.1.113). Catalysed by o-succinylbenzoate synthase: menC (NCTC11831_00360).
(5) 2-Succinylbenzoate <=> 2-Succinylbenzoyl-CoA. ATP + 2-Succinylbenzoate + CoA <=> AMP + Diphosphate + 2-Succinylbenzoyl-CoA (R04030, EC 6.2.1.26). Catalysed by o-succinylbenzoate---CoA ligase: menE (NCTC11831_00359).
(6) 2-Succinylbenzoyl-CoA <=> 1,4-Dihydroxy-2-naphthoyl-CoA. 2-Succinylbenzoyl-CoA <=> 1,4-Dihydroxy-2-naphthoyl-CoA + H2O (R07263, EC 4.1.3.36). Catalysed by naphthoate synthase: menB (NCTC11831_00358).
(7) 1,4-Dihydroxy-2-naphthoyl-CoA <=> 1,4-Dihydroxy-2-naphthoate. 1,4-Dihydroxy-2-naphthoyl-CoA + H2O <=> 1,4-Dihydroxy-2-naphthoate + CoA (R07262, EC 3.1.2.28). Catalysed by 1,4-dihydroxy-2-naphthoyl-CoA hydrolase: NCTC11831_00361.
(8) 1,4-Dihydroxy-2-naphthoate + all-trans-Polyprenyl diphosphate <=> Demethylmenaquinol. all-trans-Polyprenyl diphosphate + 1,4-Dihydroxy-2-naphthoate <=> Demethylmenaquinol + Diphosphate + CO2 (R10757, EC 2.5.1.74). Catalysed by 1,4-dihydroxy-2-naphthoate polyprenyltransferase: menA (NCTC11831_00394).
(9) Demethylmenaquinol <=> Menaquinol. Demethylmenaquinol + S-Adenosyl-L-methionine <=> Menaquinol + S-Adenosyl-L-homocysteine (R09736, EC 2.1.1.163). Catalysed by demethylmenaquinone methyltransferase / 2-methoxy-6-polyprenyl-1,4-benzoquinol methylase: ubiE (NCTC11831_00447).

## Methionine biosynthesis, aspartate => homoserine => methionine (module M00017, complete in this genome)
(1) L-Aspartate <=> 4-Phospho-L-aspartate. ATP + L-Aspartate <=> ADP + 4-Phospho-L-aspartate (R00480, EC 2.7.2.4). Catalysed by aspartate kinase: lysC (NCTC11831_00765).
(2) 4-Phospho-L-aspartate <=> L-Aspartate 4-semialdehyde. L-Aspartate 4-semialdehyde + Orthophosphate + NADP+ <=> 4-Phospho-L-aspartate + NADPH + H+ (R02291, EC 1.2.1.11). Catalysed by aspartate-semialdehyde dehydrogenase: asd (NCTC11831_01016).
(3) L-Aspartate 4-semialdehyde <=> L-Homoserine. L-Homoserine + NAD+ <=> L-Aspartate 4-semialdehyde + NADH + H+ (R01773, EC 1.1.1.3). Catalysed by homoserine dehydrogenase: hom (NCTC11831_01047). Alternatively: L-Homoserine + NADP+ <=> L-Aspartate 4-semialdehyde + NADPH + H+ (R01775, EC 1.1.1.3). Catalysed by homoserine dehydrogenase: hom.
(4) L-Homoserine <=> O-Succinyl-L-homoserine. Succinyl-CoA + L-Homoserine <=> CoA + O-Succinyl-L-homoserine (R01777, EC 2.3.1.46). Catalysed by homoserine O-succinyltransferase/O-acetyltransferase: metA (NCTC11831_00254).
(5) O-Succinyl-L-homoserine <=> L-Cystathionine. O-Succinyl-L-homoserine + L-Cysteine <=> L-Cystathionine + Succinate (R03260, EC 2.5.1.48). Catalysed by cystathionine gamma-synthase: metB (NCTC11831_00252).
(6) From the product of step 3: L-Homoserine <=> O-Phospho-L-homoserine. ATP + L-Homoserine <=> ADP + O-Phospho-L-homoserine (R01771, EC 2.7.1.39). Catalysed by homoserine kinase: thrB (NCTC11831_01046).
(7) O-Phospho-L-homoserine <=> L-Cystathionine. Reaction R13363. No gene is listed for this step.
(8) L-Cystathionine <=> L-Homocysteine. L-Cystathionine + H2O <=> L-Homocysteine + Ammonia + Pyruvate (R01286, EC 4.4.1.13). Catalysed by cysteine-S-conjugate beta-lyase: patB_1 (NCTC11831_00253), patB_2 (NCTC11831_01883).
(9) L-Homocysteine <=> L-Methionine. 5-Methyltetrahydrofolate + L-Homocysteine <=> Tetrahydrofolate + L-Methionine (R00946, EC 2.1.1.13). Catalysed by 5-methyltetrahydrofolate--homocysteine methyltransferase: metH (NCTC11831_02009).

## Heme biosynthesis, bacteria, glutamyl-tRNA => coproporphyrin III => heme (module M00926, complete in this genome)
(1) L-Glutamyl-tRNA(Glu) <=> (S)-4-Amino-5-oxopentanoate. L-Glutamyl-tRNA(Glu) + NADPH + H+ <=> (S)-4-Amino-5-oxopentanoate + tRNA(Glu) + NADP+ (R04109, EC 1.2.1.70). Catalysed by glutamyl-tRNA reductase: hemA (NCTC11831_01532).
(2) (S)-4-Amino-5-oxopentanoate <=> 5-Aminolevulinate. 5-Aminolevulinate <=> (S)-4-Amino-5-oxopentanoate (R02272, EC 5.4.3.8). Catalysed by glutamate-1-semialdehyde 2,1-aminomutase: hemL2 (NCTC11831_01528).
(3) 5-Aminolevulinate <=> Porphobilinogen. 2 5-Aminolevulinate <=> Porphobilinogen + 2 H2O (R00036, EC 4.2.1.24). Catalysed by porphobilinogen synthase: hemB (NCTC11831_01529).
(4) Porphobilinogen <=> Hydroxymethylbilane. 4 Porphobilinogen + H2O <=> Hydroxymethylbilane + 4 Ammonia (R00084, EC 2.5.1.61). Catalysed by hydroxymethylbilane synthase: hemC (NCTC11831_01531).
(5) Hydroxymethylbilane <=> Uroporphyrinogen III. Hydroxymethylbilane <=> Uroporphyrinogen III + H2O (R03165, EC 4.2.1.75). Catalysed by uroporphyrinogen III methyltransferase / synthase: cysG_1.
(6) Uroporphyrinogen III <=> Coproporphyrinogen III. Uroporphyrinogen III <=> Coproporphyrinogen III + 4 CO2 (R03197, EC 4.1.1.37). Catalysed by uroporphyrinogen decarboxylase: hemE (NCTC11831_00203).
(7) Coproporphyrinogen III <=> Coproporphyrin III. Coproporphyrinogen III + 3 Oxygen <=> Coproporphyrin III + 3 Hydrogen peroxide (R04178, EC 1.3.3.15). Catalysed by protoporphyrinogen/coproporphyrinogen III oxidase: hemY (NCTC11831_00205).
(8) Coproporphyrin III <=> Fe-coproporphyrin III. Fe-coproporphyrin III + 2 H+ <=> Coproporphyrin III + Fe2+ (R11329, EC 4.99.1.9). Catalysed by protoporphyrin/coproporphyrin ferrochelatase: hemH (NCTC11831_00204).
(9) Fe-coproporphyrin III <=> Heme. Fe-coproporphyrin III + 2 Hydrogen peroxide <=> Heme + 2 CO2 + 4 H2O (R11522, EC 1.3.98.5). Catalysed by hydrogen peroxide-dependent heme synthase: NCTC11831_00206.

## Lysine biosynthesis, DAP aminotransferase pathway, aspartate => lysine (module M00527, complete in this genome)
(1) L-Aspartate <=> 4-Phospho-L-aspartate. Reaction R00480 (lysC), as in step 1 of module M00017.
(2) 4-Phospho-L-aspartate <=> L-Aspartate 4-semialdehyde. Reaction R02291 (asd), as in step 2 of module M00017.
(3) L-Aspartate 4-semialdehyde <=> (2S,4S)-4-Hydroxy-2,3,4,5-tetrahydrodipicolinate. L-Aspartate 4-semialdehyde + Pyruvate <=> (2S,4S)-4-Hydroxy-2,3,4,5-tetrahydrodipicolinate + H2O (R10147, EC 4.3.3.7). Catalysed by 4-hydroxy-tetrahydrodipicolinate synthase: dapA (NCTC11831_01015).
(4) (2S,4S)-4-Hydroxy-2,3,4,5-tetrahydrodipicolinate <=> 2,3,4,5-Tetrahydrodipicolinate. 2,3,4,5-Tetrahydrodipicolinate + NAD+ + H2O <=> (2S,4S)-4-Hydroxy-2,3,4,5-tetrahydrodipicolinate + NADH + H+ (R04198, EC 1.17.1.8). Catalysed by 4-hydroxy-tetrahydrodipicolinate reductase: dapB (NCTC11831_01017). Alternatively: 2,3,4,5-Tetrahydrodipicolinate + NADP+ + H2O <=> (2S,4S)-4-Hydroxy-2,3,4,5-tetrahydrodipicolinate + NADPH + H+ (R04199, EC 1.17.1.8). Catalysed by 4-hydroxy-tetrahydrodipicolinate reductase: dapB.
(5) 2,3,4,5-Tetrahydrodipicolinate <=> LL-2,6-Diaminoheptanedioate. LL-2,6-Diaminoheptanedioate + 2-Oxoglutarate <=> 2,3,4,5-Tetrahydrodipicolinate + L-Glutamate + H2O (R07613, EC 2.6.1.83). Catalysed by LL-diaminopimelate aminotransferase: dapL (NCTC11831_00316).
(6) LL-2,6-Diaminoheptanedioate <=> meso-2,6-Diaminoheptanedioate (R02735, EC 5.1.1.7). Catalysed by diaminopimelate epimerase: dapF (NCTC11831_01711).
(7) meso-2,6-Diaminoheptanedioate <=> L-Lysine. meso-2,6-Diaminoheptanedioate <=> L-Lysine + CO2 (R00451, EC 4.1.1.20). Catalysed by diaminopimelate decarboxylase: lysA (NCTC11831_00864).

## Deoxyribonucleotide biosynthesis, ADP/GDP/CDP/UDP => dATP/dGTP/dCTP/dUTP (module M00053, complete in this genome)
(1) ADP <=> dADP. dADP + Thioredoxin disulfide + H2O <=> Thioredoxin + ADP (R02017, EC 1.17.4.1). Catalysed by ribonucleoside-diphosphate reductase alpha chain: nrdA (NCTC11831_01771); ribonucleoside-diphosphate reductase beta chain: nrdB (NCTC11831_01772).
(2) dADP <=> dATP. ATP + dADP <=> ADP + dATP (R01137, EC 2.7.4.6). Catalysed by nucleoside-diphosphate kinase: ndkA (NCTC11831_01044).
(3) New starting compound: GDP <=> dGDP. dGDP + Thioredoxin disulfide + H2O <=> GDP + Thioredoxin (R02019, EC 1.17.4.1). Catalysed by ribonucleoside-diphosphate reductase alpha chain: nrdA; ribonucleoside-diphosphate reductase beta chain: nrdB.
(4) dGDP <=> dGTP. ATP + dGDP <=> ADP + dGTP (R01857, EC 2.7.4.6). Catalysed by nucleoside-diphosphate kinase: ndkA.
(5) New starting compound: CDP <=> dCDP. dCDP + Thioredoxin disulfide + H2O <=> Thioredoxin + CDP (R02024, EC 1.17.4.1). Catalysed by ribonucleoside-diphosphate reductase alpha chain: nrdA; ribonucleoside-diphosphate reductase beta chain: nrdB.
(6) dCDP <=> dCTP. ATP + dCDP <=> ADP + dCTP (R02326, EC 2.7.4.6). Catalysed by nucleoside-diphosphate kinase: ndkA.
(7) New starting compound: UDP <=> dUDP. dUDP + Thioredoxin disulfide + H2O <=> Thioredoxin + UDP (R02018, EC 1.17.4.1). Catalysed by ribonucleoside-diphosphate reductase alpha chain: nrdA; ribonucleoside-diphosphate reductase beta chain: nrdB.
(8) dUDP <=> dUTP. ATP + dUDP <=> ADP + dUTP (R02331, EC 2.7.4.6). Catalysed by nucleoside-diphosphate kinase: ndkA.

## Gluconeogenesis, oxaloacetate => fructose-6P (module M00003, complete in this genome)
(1) Oxaloacetate <=> Phosphoenolpyruvate. ATP + Oxaloacetate <=> ADP + Phosphoenolpyruvate + CO2 (R00341, EC 4.1.1.49). Catalysed by phosphoenolpyruvate carboxykinase (ATP): NCTC11831_00194.
(2) Phosphoenolpyruvate <=> 2-Phospho-D-glycerate. 2-Phospho-D-glycerate <=> Phosphoenolpyruvate + H2O (R00658, EC 4.2.1.11). Catalysed by enolase 1/2/3: eno (NCTC11831_00807).
(3) 2-Phospho-D-glycerate <=> 3-Phospho-D-glycerate (R01518, EC 5.4.2.12). Catalysed by 2,3-bisphosphoglycerate-independent phosphoglycerate mutase: gpmI (NCTC11831_00806).
(4) 3-Phospho-D-glycerate <=> 3-Phospho-D-glyceroyl phosphate. ATP + 3-Phospho-D-glycerate <=> ADP + 3-Phospho-D-glyceroyl phosphate (R01512, EC 2.7.2.3). Catalysed by phosphoglycerate kinase: pgk (NCTC11831_00804).
(5) 3-Phospho-D-glyceroyl phosphate <=> D-Glyceraldehyde 3-phosphate. D-Glyceraldehyde 3-phosphate + Orthophosphate + NAD+ <=> 3-Phospho-D-glyceroyl phosphate + NADH + H+ (R01061, EC 1.2.1.12). Catalysed by glyceraldehyde 3-phosphate dehydrogenase (phosphorylating): gap (NCTC11831_00803).
(6) D-Glyceraldehyde 3-phosphate <=> Glycerone phosphate (R01015, EC 5.3.1.1). Catalysed by triosephosphate isomerase (TIM): tpiA (NCTC11831_00805).
(7) Glycerone phosphate + D-Glyceraldehyde 3-phosphate <=> D-Fructose 1,6-bisphosphate. D-Fructose 1,6-bisphosphate <=> Glycerone phosphate + D-Glyceraldehyde 3-phosphate (R01068, EC 4.1.2.13). Catalysed by fructose-bisphosphate aldolase, class II: fba (NCTC11831_00742).
(8) D-Fructose 1,6-bisphosphate <=> D-Fructose 6-phosphate. D-Fructose 1,6-bisphosphate + H2O <=> D-Fructose 6-phosphate + Orthophosphate (R00762, EC 3.1.3.11). Catalysed by fructose-1,6-bisphosphatase II: glpX (NCTC11831_01424).

## PreQ1 biosynthesis, GTP => 7-Aminomethyl-7-deazaguanine (module M00988, complete in this genome)
(1) GTP <=> Formamidopyrimidine nucleoside triphosphate. GTP + H2O <=> Formamidopyrimidine nucleoside triphosphate (R00428, EC 3.5.4.16). Catalysed by GTP cyclohydrolase IA: folE_1 (NCTC11831_00685), folE_2 (NCTC11831_01448).
(2) Formamidopyrimidine nucleoside triphosphate <=> 2,5-Diaminopyrimidine nucleoside triphosphate. Formamidopyrimidine nucleoside triphosphate + H2O <=> 2,5-Diaminopyrimidine nucleoside triphosphate + Formate (R05046, EC 3.5.4.16). Catalysed by GTP cyclohydrolase IA: folE_1, folE_2.
(3) 2,5-Diaminopyrimidine nucleoside triphosphate <=> 2,5-Diamino-6-(5'-triphosphoryl-3',4'-trihydroxy-2'-oxopentyl)-amino-4-oxopyrimidine (R05048, EC 3.5.4.16). Catalysed by GTP cyclohydrolase IA: folE_1, folE_2.
(4) 2,5-Diamino-6-(5'-triphosphoryl-3',4'-trihydroxy-2'-oxopentyl)-amino-4-oxopyrimidine <=> 7,8-Dihydroneopterin 3'-triphosphate. 7,8-Dihydroneopterin 3'-triphosphate + H2O <=> 2,5-Diamino-6-(5'-triphosphoryl-3',4'-trihydroxy-2'-oxopentyl)-amino-4-oxopyrimidine (R04639, EC 3.5.4.16). Catalysed by GTP cyclohydrolase IA: folE_1, folE_2.
(5) 7,8-Dihydroneopterin 3'-triphosphate <=> 6-Carboxy-5,6,7,8-tetrahydropterin. 7,8-Dihydroneopterin 3'-triphosphate + H2O <=> 6-Carboxy-5,6,7,8-tetrahydropterin + Acetaldehyde + Triphosphate (R09959, EC 4.1.2.50). Catalysed by 6-pyruvoyltetrahydropterin/6-carboxytetrahydropterin synthase: queD (NCTC11831_00683).
(6) 6-Carboxy-5,6,7,8-tetrahydropterin <=> 7-Carboxy-7-carbaguanine. 6-Carboxy-5,6,7,8-tetrahydropterin <=> 7-Carboxy-7-carbaguanine + Ammonia (R10002, EC 4.3.99.3). Catalysed by 7-carboxy-7-deazaguanine synthase: queE (NCTC11831_00684).
